phenylpropanoid biosynthesis in an organism or community that the file does not name
Subsystem of filtered-Reactions.tbl (DriesClose/Validation-PaRMMoSaHN), a genome-scale metabolic model of an organism or community that the file does not name. It holds 6 reactions and 1 gene.

1. 4-Hydroxycinnamyl aldehyde:NADP+ oxidoreductase (CoA-hydroxycinnamoylating) (rxn01181_c0), EC 1.2.1.44
   H+ + NADPH + 4-Coumaroyl-CoA ⇌ NADP + CoA + p-Coumaraldehyde  (cytosol)
   Genes: HFBJIN_18575

2. Caffeic aldehyde:NADP+ oxidoreductase (CoA-caffeoylating) (rxn01425_c0), EC 1.2.1.44
   NADP + CoA + Caffeyl aldehyde ⇌ H+ + NADPH + Caffeoyl-CoA  (cytosol)
   Genes: HFBJIN_18575

3. Coniferyl aldehyde:NADP+ oxidoreductase (CoA-feruloylating) (rxn01570_c0), EC 1.2.1.44
   NADP + CoA + Ferulaldehyde ⇌ H+ + NADPH + Feruloyl-CoA  (cytosol)
   Genes: HFBJIN_18575

4. sinapoyl aldehyde:NADP+ oxidoreductase (CoA-sinapoylating) (rxn01589_c0), EC 1.2.1.44
   H+ + NADPH + Sinapoyl-CoA ⇌ NADP + CoA + Sinapaldehyde  (cytosol)
   Genes: HFBJIN_18575

5. cinnamaldehyde:NADP+ oxidoreductase (CoA-cinnamoylating) (rxn01815_c0), EC 1.2.1.44
   NADP + CoA + Cinnamaldehyde ⇌ H+ + NADPH + Cinnamoyl-CoA  (cytosol)
   Genes: HFBJIN_18575

6. cinnamaldehyde:NADP+ oxidoreductase (CoA-cinnamoylating) (rxn04423_c0), EC 1.2.1.44
   NADPH + 5-Hydroxyferuloyl-CoA ⇌ NADP + CoA + 5-Hydroxyconiferaldehyde  (cytosol)
   Genes: HFBJIN_18575